Cardiolipin Biosynthesis CL(i-16:0/a-17:0/i-17:0/i-17:0) (PW436243)

Organism: Mus musculus
Category: Metabolic
Propagated by homology from PW375090

Description
Cardiolipin (CL) is an important component of the inner mitochondrial membrane where it constitutes about 20% of the total lipid composition. It is essential for the optimal function of numerous enzymes that are involved in mitochondrial energy metabolism (Wikipedia). Cardiolipin biosynthesis occurs mainly in the mitochondria, but there also exists an alternative synthesis route for CDP-diacylglycerol that takes place in the endoplasmic reticulum. This second route may supplement this pathway. All membrane-localized enzymes are coloured dark green in the image. First, dihydroxyacetone phosphate (or glycerone phosphate) from glycolysis is used by the cytosolic enzyme glycerol-3-phosphate dehydrogenase [NAD(+)] to synthesize sn-glycerol 3-phosphate. Second, the mitochondrial outer membrane enzyme glycerol-3-phosphate acyltransferase esterifies an acyl-group to the sn-1 position of sn-glycerol 3-phosphate to form 1-acyl-sn-glycerol 3-phosphate (lysophosphatidic acid or LPA). Third, the enzyme 1-acyl-sn-glycerol-3-phosphate acyltransferase converts LPA into phosphatidic acid (PA or 1,2-diacyl-sn-glycerol 3-phosphate) by esterifying an acyl-group to the sn-2 position of the glycerol backbone. PA is then transferred to the inner mitochondrial membrane to continue cardiolipin synthesis. Fourth, magnesium-dependent phosphatidate cytidylyltransferase catalyzes the conversion of PA into CDP-diacylglycerol. Fifth, CDP-diacylglycerol--glycerol-3-phosphate 3-phosphatidyltransferase synthesizes phosphatidylglycerophosphate (PGP). Sixth, phosphatidylglycerophosphatase and protein-tyrosine phosphatase dephosphorylates PGP to form phosphatidylglycerol (PG). Last, cardiolipin synthase catalyzes the synthesis of cardiolipin by transferring a phosphatidyl group from a second CDP-diacylglycerol to PG. It requires a divalent metal cation cofactor.

Proteins
Glycerol-3-phosphate dehydrogenase [NAD(+)], cytoplasmic (Gpd1, P13707); Glycerol-3-phosphate dehydrogenase [NAD(+)], cytoplasmic (Gpd1, Q5DTS5); 1-Acyl-sn-glycerol-3-phosphate acyltransferase epsilon (Agpat5, Q9D1E8); 1-acyl-sn-glycerol-3-phosphate acyltransferase epsilon (Agpat5, Q8CGN6); Phosphatidate cytidylyltransferase 2 (Cds2, Q99L43); Phosphatidate cytidylyltransferase 2 (Cds2, Q6NSU1); CDP-diacylglycerol--glycerol-3-phosphate 3-phosphatidyltransferase, mitochondrial (Pgs1, Q8BHF7); CDP-diacylglycerol--glycerol-3-phosphate 3-phosphatidyltransferase, mitochondrial (Pgs1, Q8R4R7); Phosphatidylglycerophosphatase and protein-tyrosine phosphatase 1 (Ptpmt1, Q66GT5); Phosphatidylglycerophosphatase and protein-tyrosine phosphatase 1 (Ptpmt1, Q9D622); Glycerol-3-phosphate acyltransferase; Cardiolipin synthase

Genes in the diagram
Gpam, Crls1

Metabolites
Anteisoheptadecanoyl-CoA; CDP-DG(i-16:0/a-17:0); CDP-DG(i-17:0/i-17:0); Coenzyme A; Cytidine monophosphate; Cytidine triphosphate; Dihydroxyacetone phosphate; Glycerol 3-phosphate; Hydrogen Ion; Isohexadecanoyl-CoA; NAD; NADH; PG(16:0/16:0); Phosphate; Pyrophosphate; Water

Reactions among these elements
1. Dihydroxyacetone phosphate + NADH => Glycerol 3-phosphate + NAD; enzyme: Glycerol-3-phosphate dehydrogenase [NAD(+)], cytoplasmic (Gpd1)